One carbon pool by folate - Amycolatopsis sp. AA4
KEGG pathway amyc00670
Organism: Amycolatopsis sp. AA4 (Prokaryotes > Bacteria > Actinomycetota > Amycolatopsis)
Derived from the reference map by orthology, which does not show that the pathway is active here.
Class: Metabolism > Metabolism of cofactors and vitamins

[C1-unit interconversion, prokaryotes (module M00140, partly present)]
1) Tetrahydrofolate <=> 5,10-Methylenetetrahydrofolate. 5,10-Methylenetetrahydrofolate + Glycine + H2O <=> Tetrahydrofolate + L-Serine (R00945, EC 2.1.2.1). Catalysed by glycine hydroxymethyltransferase: CU254_07400, glyA (CU254_36440).
2) 5,10-Methylenetetrahydrofolate <=> 5,10-Methenyltetrahydrofolate. 5,10-Methylenetetrahydrofolate + NADP+ <=> 5,10-Methenyltetrahydrofolate + NADPH (R01220, EC 1.5.1.5). Catalysed by methylenetetrahydrofolate dehydrogenase (NADP+) / methenyltetrahydrofolate cyclohydrolase: CU254_02660.
3) 5,10-Methenyltetrahydrofolate <=> 10-Formyltetrahydrofolate. 5,10-Methenyltetrahydrofolate + H2O <=> 10-Formyltetrahydrofolate + H+ (R01655, EC 3.5.4.9). Catalysed by methylenetetrahydrofolate dehydrogenase (NADP+) / methenyltetrahydrofolate cyclohydrolase: CU254_02660.
4) 10-Formyltetrahydrofolate <=> Tetrahydrofolate. Reaction R00943. No gene is listed for this step.

[Further reactions]
* 5-Methyltetrahydrofolate <=> Tetrahydrofolate. 5-Methyltetrahydrofolate + L-Homocysteine <=> Tetrahydrofolate + L-Methionine (R00946, EC 2.1.1.13). Catalysed by 5-methyltetrahydrofolate--homocysteine methyltransferase: CU254_13340.
* Tetrahydrofolate <=> 5,10-Methylenetetrahydrofolate. [Protein]-S8-aminomethyldihydrolipoyllysine + Tetrahydrofolate <=> Dihydrolipoylprotein + 5,10-Methylenetetrahydrofolate + Ammonia (R04125, EC 2.1.2.10). Catalysed by glycine cleavage system T protein (aminomethyltransferase): gcvT (CU254_07390).
* 5,10-Methylenetetrahydrofolate <=> Dihydrofolate. dUMP + 5,10-Methylenetetrahydrofolate <=> Dihydrofolate + dTMP (R02101, EC 2.1.1.45). Catalysed by thymidylate synthase: CU254_31570.
* Dihydrofolate <=> Tetrahydrofolate. Tetrahydrofolate + NAD+ <=> Dihydrofolate + NADH + H+ (R00936, EC 1.5.1.3). Catalysed by dihydrofolate reductase: CU254_31565.
* Dihydrofolate <=> Tetrahydrofolate. Tetrahydrofolate + NADP+ <=> Dihydrofolate + NADPH + H+ (R00939, EC 1.5.1.3). Catalysed by dihydrofolate reductase: CU254_31565.
* 5,10-Methylenetetrahydrofolate <=> Tetrahydrofolate. 5,10-Methylenetetrahydrofolate + dUMP + NADPH + H+ <=> Tetrahydrofolate + dTMP + NADP+ (R06613, EC 2.1.1.148). Catalysed by thymidylate synthase (FAD): thyX (CU254_24845).
* 5,10-Methylenetetrahydrofolate => 5-Methyltetrahydrofolate. 5-Methyltetrahydrofolate + NAD+ <=> 5,10-Methylenetetrahydrofolate + NADH + H+ (R07168, EC 1.5.1.54). Catalysed by methylenetetrahydrofolate reductase (NADH): CU254_09475.
* 5,10-Methenyltetrahydrofolate => Folinic acid. Folinic acid <=> 5,10-Methenyltetrahydrofolate + H2O (R02300, EC 2.1.2.10). Catalysed by glycine cleavage system T protein (aminomethyltransferase): gcvT.
* Folinic acid => 5,10-Methenyltetrahydrofolate. ATP + Folinic acid + H+ <=> ADP + Orthophosphate + 5,10-Methenyltetrahydrofolate (R02301, EC 6.3.3.2). Catalysed by 5-formyltetrahydrofolate cyclo-ligase: CU254_34190, CU254_41410.
* 5,10-Methenyltetrahydrofolate => Tetrahydrofolate. 5'-Phosphoribosylglycinamide + 5,10-Methenyltetrahydrofolate + H2O <=> 5'-Phosphoribosyl-N-formylglycinamide + Tetrahydrofolate (R04326, EC 2.1.2.2). Catalysed by phosphoribosylglycinamide formyltransferase 1: CU254_02605.
* 10-Formyltetrahydrofolate => Tetrahydrofolate. 10-Formyltetrahydrofolate + H2O <=> Formate + Tetrahydrofolate (R00944, EC 3.5.1.10). Catalysed by formyltetrahydrofolate deformylase: purU (CU254_17870), purU (CU254_00970).
* 10-Formyltetrahydrofolate => Tetrahydrofolate. L-Methionyl-tRNA + 10-Formyltetrahydrofolate <=> Tetrahydrofolate + N-Formylmethionyl-tRNA (R03940, EC 2.1.2.9). Catalysed by methionyl-tRNA formyltransferase: CU254_20500, CU254_11575.
* 10-Formyltetrahydrofolate <=> Tetrahydrofolate. 10-Formyltetrahydrofolate + 5'-Phosphoribosylglycinamide <=> Tetrahydrofolate + 5'-Phosphoribosyl-N-formylglycinamide (R04325, EC 2.1.2.2). Catalysed by phosphoribosylglycinamide formyltransferase 1: CU254_02605.
* 10-Formyltetrahydrofolate <=> Tetrahydrofolate. 10-Formyltetrahydrofolate + 1-(5'-Phosphoribosyl)-5-amino-4-imidazolecarboxamide <=> Tetrahydrofolate + 1-(5'-Phosphoribosyl)-5-formamido-4-imidazolecarboxamide (R04560, EC 2.1.2.3). Catalysed by phosphoribosylaminoimidazolecarboxamide formyltransferase / IMP cyclohydrolase: purH (CU254_02610).
* Folate => Tetrahydrofolate. Tetrahydrofolate + 2 NAD+ <=> Folate + 2 NADH + 2 H+ (R00937, EC 1.5.1.3). Catalysed by dihydrofolate reductase: CU254_31565.
* Folate => Tetrahydrofolate. Tetrahydrofolate + 2 NADP+ <=> Folate + 2 NADPH + 2 H+ (R00940, EC 1.5.1.3). Catalysed by dihydrofolate reductase: CU254_31565.
* Folate <=> Dihydrofolate. Dihydrofolate + NAD+ <=> Folate + NADH + H+ (R02235, EC 1.5.1.3). Catalysed by dihydrofolate reductase: CU254_31565.
* Folate <=> Dihydrofolate. Dihydrofolate + NADP+ <=> Folate + NADPH + H+ (R02236, EC 1.5.1.3). Catalysed by dihydrofolate reductase: CU254_31565.

[Modules complete in this genome]
* Tetrahydrofolate biosynthesis, GTP => THF (M00126)
* Methionine degradation (M00035)
* Betaine biosynthesis, choline => betaine (M00555)
* Glycine cleavage system (M00621)
